One subsystem of GCA_000024945.1 (dienerlab/2026_strain_course), a genome-scale metabolic model of an organism or community that the file does not name: 7 reactions and 1 gene.

1. fumarate reductase, EC 1.3.5.1
   Fumarate + Menaquinol 8 => Succinate + Menaquinone 8  (cytosol)
   Genes: CP001820_1_1707

2. fumarate reductase complex (i.e. FRD, involved in anaerobic respiration, repressed in aerobic respiration), EC 1.3.5.1
   Succinate + Ubiquinone-8 => Fumarate + Ubiquinol-8  (cytosol)
   Genes: CP001820_1_1707

3. fumarate reductase, EC 1.3.5.1
   Fumarate + 2-Demethylmenaquinol 8 => Succinate + 2-Demethylmenaquinone 8  (cytosol)
   Genes: CP001820_1_1707

4. Succinic dehydrogenase, EC 1.3.5.1
   Succinate + Ubiquinone-6 => Fumarate + Ubiquinol-6  (cytosol)
   Genes: CP001820_1_1707

5. fumarate reductase, EC 1.3.5.1
   Fumarate + Menaquinol6 => Succinate + Menaquinone6  (cytosol)
   Genes: CP001820_1_1707

6. succinate dehydrogenase (menaquinol 7:0 proton), EC 1.3.5.1
   Fumarate [cytosol] + mql7 [extracellular space] <=> Succinate [cytosol] + Menaquinone 7 [extracellular space]
   Genes: CP001820_1_1707

7. succinate dehydrogenase (methylmenaquinol 7: 0proton), EC 1.3.5.1
   Fumarate [cytosol] + methymenaquinol 7 [extracellular space] => Succinate [cytosol] + methylmenaquinone 7 [extracellular space]
   Genes: CP001820_1_1707

Subsystem: NADH to fumarate electron transfer